# Phosphatidylethanolamine Biosynthesis PE(16:0/20:2(11Z,14Z)) (SMP0082328, PW083346)

Organism: Bos taurus
Category: Metabolite Pathway / Metabolic
Propagated by homology from SMP0015157

## Description
Phosphatidylethanolamines (PE) are a class of phospholipids that incorporate a phosphoric acid headgroup into a diacylglycerol backbone. They are the second most abundant phospholipid in eukaryotic cell membranes, and contrary to phosphatidylcholine, it is concentrated with phosphatidylserine in the cell membrane's inner leaflet. In the visualization, all enzymes that are dark green in colour are membrane-localized. The first pathway synthesizes phosphatidylethanolamine from ethanolamine via the Kennedy pathway. First, the cytosol-localized enzyme choline/ethanolamine kinase catalyzes the conversion of choline into phosphocholine. Second, choline-phosphate cytidylyltransferase, localized to the endoplasmic reticulum membrane, catalyzes the conversion of phosphocholine to CDP-choline. Last, choline/ethanolaminephosphotransferase catalyzes phosphatidylcholine biosynthesis from CDP-choline. It requires either magnesium or manganese ions as cofactors. Phosphatidylethanolamine is also synthesized from phosphatidylserine at the mitochondrial inner membrane by phosphatidylserine decarboxylase. Phosphatidylserine, itself, is synthesized using a base-exchange reaction with phosphatidylcholine. This reaction is catalyzed by phosphatidylserine synthase which is located in the endoplasmic reticulum membrane.

## Proteins
Phosphatidylserine decarboxylase proenzyme, mitochondrial (PISD, Q58DH2); Ethanolamine-phosphate cytidylyltransferase (PCYT2, Q5EA75); Choline kinase alpha (CHKA, F1MI39); Phosphatidylserine synthase 1 (PTDSS1, Q2KHY9); Ethanolaminephosphotransferase 1 (SELENOI, Q17QM4)

## Metabolites
Adenosine diphosphate; Adenosine triphosphate; CDP-Ethanolamine; Carbon dioxide; Choline; Cytidine monophosphate; Cytidine triphosphate; DG(16:0/20:2(11Z,14Z)/0:0); Ethanolamine; Hydrogen Ion; L-Serine; O-Phosphoethanolamine; PC(16:0/20:2(11Z,14Z)); PE(16:0/20:2(11Z,14Z)); PS(16:0/20:2(11Z,14Z)); Pyrophosphate

## Reactions
1. PC(16:0/20:2(11Z,14Z)) + L-Serine => Choline + PS(16:0/20:2(11Z,14Z)); catalysed by Phosphatidylserine synthase 1 (PTDSS1); EC 2.7.8.-
2. Transport: PS(16:0/20:2(11Z,14Z)) [Endoplasmic Reticulum Membrane] => PS(16:0/20:2(11Z,14Z)) [Mitochondrial Inner Membrane]
3. PS(16:0/20:2(11Z,14Z)) => PE(16:0/20:2(11Z,14Z)) + Carbon dioxide; catalysed by Phosphatidylserine decarboxylase proenzyme, mitochondrial (PISD)
4. Transport: PE(16:0/20:2(11Z,14Z)) [Endoplasmic Reticulum Membrane] => PE(16:0/20:2(11Z,14Z)) [Mitochondrial Inner Membrane]
5. Ethanolamine + Adenosine triphosphate => Adenosine diphosphate + Hydrogen Ion + O-Phosphoethanolamine; catalysed by Choline kinase alpha (CHKA); EC 2.7.1.82
6. Cytidine triphosphate + O-Phosphoethanolamine => CDP-Ethanolamine + Pyrophosphate; catalysed by Ethanolamine-phosphate cytidylyltransferase (PCYT2); EC 2.7.7.14
7. CDP-Ethanolamine + DG(16:0/20:2(11Z,14Z)/0:0) => Cytidine monophosphate + PE(16:0/20:2(11Z,14Z)); catalysed by Ethanolaminephosphotransferase 1 (SELENOI)

## Linked pathways
Phosphatidylcholine Biosynthesis via PC(16:0/20:2(11Z,14Z))

## References
PMID 19393038, PMID 16305752, PMID 6859873